Hyphomicrobium-nitrativorans (paromita98/RECONSTRUCTION-OF-GENOME-SCALE-METABOLIC-MODEL): arachidonate metabolites biosynthesis
Organism: Hyphomicrobium nitrativorans
3 reactions and 2 genes.

reaction | equation | compartment | EC | gene rule | PMID
rxn02727_c0: leukotriene-C4 hydrolase | H2O + Leukotriene C4 <-> L-Glutamate + LTD4 | cytosol | 2.3.2.2 | NC_022997_1_1577237_1575618 | -
rxn03112_c0: (15S)-15-Hydroxy-5,8,11-cis-13-trans-icosatetraenoate:NAD+ 15-oxidoreductase | NAD + 15(S)-HETE <-> H+ + NADH + 15-OxoETE | cytosol | 1.1.1.232 | NC_022997_1_1505125_1503929 | -
rxn03113_c0: (15S)-15-Hydroxy-5,8,11-cis-13-trans-icosatetraenoate:NADP+ 15-oxidoreductase | NADP + 15(S)-HETE <-> H+ + NADPH + 15-OxoETE | cytosol | 1.1.1.232 | NC_022997_1_1505125_1503929 | -